Reactions with no subsystem in an organism or community that the file does not name (part 234 of 453)
Subsystem of ATLASmodel_new (apachecolab/GEM-Generation-Pipeline), a genome-scale metabolic model of an organism or community that the file does not name. It holds 133845 reactions.

63452. R66588
   RNA + [Acetyl-CoA carboxylase] phosphate <=> Tropomyosin + (5')ppPur-mRNA

63453. R66589
   RNA + 2-Acetyl-1-alkyl-sn-glycero-3-phosphate <=> (5')ppPur-mRNA + 1-Alkyl-2-acetyl-sn-glycerol

63454. R66590
   RNA + 3'-Deoxydihydrostreptomycin 6-phosphate <=> (5')ppPur-mRNA + 3'-Deoxydihydrostreptomycin

63455. R66592
   RNA + (Glycerophosphate)n <=> (5')ppPur-mRNA + Glycerophosphoglycerol

63456. R66593
   RNA + D-Ribitol 5-phosphate <=> Xylitol + (5')ppPur-mRNA

63457. R66598
   RNA + 3'-Ribonucleotide <=> Nucleoside + (5')ppPur-mRNA

63458. R66599
   RNA + Reduced FMN|FMNH2| <=> Reduced riboflavin + (5')ppPur-mRNA

63459. R66600
   RNA + 5-Amino-6-(5'-phospho-D-ribitylamino)uracil <=> (5')ppPur-mRNA + 5-Amino-6-(1-D-ribitylamino)uracil

63460. R66601
   RNA + Dihydrostreptomycin 6,3''-bis-phosphate <=> Dihydrostreptomycin 6-phosphate + (5')ppPur-mRNA

63461. R64178
   Diphosphate + Dihydrostreptomycin 6,3''-bis-phosphate <=> Polyphosphate + Dihydrostreptomycin 6-phosphate

63462. R64446
   UDP + Dihydrostreptomycin 6-phosphate <=> UTP + Dihydrostreptomycin

63463. R62198
   N-Acetyl-D-glucosamine 1-phosphate + P1,P4-Bis(5'-uridyl) tetraphosphate <=> UDP-N-acetyl-alpha-D-glucosamine|UDP-N-acetyl-D-glucosamine|UDP-N-acetylglucosamine| + UTP

63464. R43275
   UDP + N-Acetyl-beta-D-glucosaminyl-1,2-alpha-D-mannosyl-1,6-(N-acetyl-beta-D-glucosaminyl-1,2-alpha-D-mannosyl-1,3)-beta-D-mannosyl-R <=> UDP-N-acetyl-alpha-D-glucosamine|UDP-N-acetyl-D-glucosamine|UDP-N-acetylglucosamine| + alpha-D-Mannosyl-1,6-(N-acetyl-beta-D-glucosaminyl-1,2-alpha-D-mannosyl-1,3)-beta-D-mannosyl-R

63465. R47028
   N-Acetyl-D-glucosamine 1-phosphate + alpha-D-Mannosyl-1,6-(N-acetyl-beta-D-glucosaminyl-1,2-alpha-D-mannosyl-1,3)-beta-D-mannosyl-R <=> Orthophosphate + N-Acetyl-beta-D-glucosaminyl-1,2-alpha-D-mannosyl-1,6-(N-acetyl-beta-D-glucosaminyl-1,2-alpha-D-mannosyl-1,3)-beta-D-mannosyl-R

63466. R92981
   beta-D-Galactoside + N-Acetyl-beta-D-glucosaminyl-1,2-alpha-D-mannosyl-1,6-(N-acetyl-beta-D-glucosaminyl-1,2-alpha-D-mannosyl-1,3)-beta-D-mannosyl-R <=> 2 6-(2-[N-Acetyl-beta-D-glucosaminyl]-alpha-D-mannosyl)-beta-D-mannosyl-R

63467. R63715
   Orthophosphate + 6-(2,6-Bis[N-acetyl-beta-D-glucosaminyl]-alpha-D-mannosyl)-beta-D-mannosyl-R <=> N-Acetyl-D-glucosamine 1-phosphate + 6-(2-[N-Acetyl-beta-D-glucosaminyl]-alpha-D-mannosyl)-beta-D-mannosyl-R

63468. R47022
   Orthophosphate + 1,3-alpha-D-Mannosyl-(1,2-N-acetyl-alpha-D-glucosaminyl)-1,2-alpha-D-mannosyl-1,2-alpha-D-mannosyl-D-mannose <=> N-Acetyl-D-glucosamine 1-phosphate + 1,3-alpha-D-Mannosyl-1,2-alpha-D-mannosyl-1,2-alpha-D-mannosyl-D-mannose

63469. R47023
   N-Acetyl-D-glucosamine 1-phosphate + beta-D-Galactosyl-1,3-(N-acetyl-beta-D-glucosaminyl-1,6)-N-acetyl-D-galactosaminyl-R <=> Orthophosphate + N-Acetyl-beta-D-glucosaminyl-1,3-beta-D-galactosyl-1,3-(N-acetyl-beta-D-glucosaminyl-1,6)-N-acetyl-D-galactosaminyl-R

63470. R43286
   UDP + N-Acetyl-beta-D-glucosaminyl-1,3-beta-D-galactosyl-1,3-(N-acetyl-beta-D-glucosaminyl-1,6)-N-acetyl-D-galactosaminyl-R <=> UDP-N-acetyl-alpha-D-glucosamine|UDP-N-acetyl-D-glucosamine|UDP-N-acetylglucosamine| + beta-D-Galactosyl-1,3-(N-acetyl-beta-D-glucosaminyl-1,6)-N-acetyl-D-galactosaminyl-R

63471. R73398
   Dolichyl phosphate + beta-D-Galactosyl-1,3-(N-acetyl-beta-D-glucosaminyl-1,6)-N-acetyl-D-galactosaminyl-R <=> 1,3-beta-D-Galactosyl-N-acetyl-D-glucosaminyl-R + Dolichyl N-acetyl-alpha-D-glucosaminyl phosphate

63472. R70442
   Sucrose + 1,3-beta-D-Galactosyl-N-acetyl-D-glucosaminyl-R <=> N-Acetyl-beta-D-glucosaminide + 6F-alpha-D-Galactosylsucrose

63473. R70193
   Sucrose + beta-D-Galactosyl-(1->4)-beta-N-acetyl-D-glucosaminyl-R <=> N-Acetyl-beta-D-glucosaminide + 6F-alpha-D-Galactosylsucrose

63474. R70194
   Sucrose + beta-D-Galactosyl-(1->4)-beta-N-acetyl-D-glucosaminyl-R <=> Raffinose + N-Acetyl-beta-D-glucosaminide

63475. R70443
   Sucrose + 1,3-beta-D-Galactosyl-N-acetyl-D-glucosaminyl-R <=> Raffinose + N-Acetyl-beta-D-glucosaminide

63476. R71063
   sn-Glycerol 3-phosphate + beta-D-Galactosyl-(1->4)-beta-N-acetyl-D-glucosaminyl-R <=> N-Acetyl-beta-D-glucosaminide + alpha-D-Galactosyl-(1,1')-sn-glycerol 3-phosphate

63477. R71116
   sn-Glycerol 3-phosphate + 1,3-beta-D-Galactosyl-N-acetyl-D-glucosaminyl-R <=> N-Acetyl-beta-D-glucosaminide + alpha-D-Galactosyl-(1,1')-sn-glycerol 3-phosphate

63478. R71405
   D-Fructose + beta-D-Galactosyl-(1->4)-beta-N-acetyl-D-glucosaminyl-R <=> Palatinose + N-Acetyl-beta-D-glucosaminide

63479. R71277
   D-Fructose + alpha-D-Gal-(1->3)-(alpha-L-Fuc-(1->2))-beta-D-Gal-(1->3)-alpha-D-GalNAc-(1->3)-alpha-D-GalNAc-diphospho-ditrans,octacis-undecaprenol <=> Palatinose + alpha-L-Fuc-(1->2)-beta-D-Gal-(1->3)-alpha-D-GalNAc-(1->3)-alpha-D-GalNAc-diphospho-ditrans,octacis-undecaprenol

63480. R71278
   D-Fructose + Gypenoside XVII <=> Palatinose + Ginsenoside F2

63481. R71281
   D-Fructose + Ginsenoside Rb1 <=> Palatinose + Gypenoside XVII

63482. R71283
   D-Fructose + Galactosyl-1-alkyl-2-acylglycerol <=> Palatinose + 1-Alkyl-2-acylglycerol

63483. R71284
   D-Fructose + Cellobionate <=> D-Gluconic acid + Palatinose

63484. R71288
   D-Fructose + Amylopectin <=> Glycogen + Palatinose

63485. R71311
   D-Fructose + N-Acetyllactosamine <=> N-Acetyl-D-glucosamine + Palatinose

63486. R68322
   L-Serine + N-Acetyl-D-glucosamine 6-phosphate <=> N-Acetyl-D-glucosamine + O-Phospho-L-serine

63487. R68464
   L-Serine + N-Acetyl-D-glucosamine 1-phosphate <=> N-Acetyl-D-glucosamine + O-Phospho-L-serine

63488. R68643
   tRNA + N-Acetyl-D-glucosamine 1-phosphate <=> RNA + N-Acetyl-D-glucosamine

63489. R68708
   Thiamin diphosphate + N-Acetyl-D-glucosamine 6-phosphate <=> N-Acetyl-D-glucosamine + Thiamin triphosphate

63490. R68844
   Thiamin diphosphate + N-Acetyl-D-glucosamine 1-phosphate <=> N-Acetyl-D-glucosamine + Thiamin triphosphate

63491. R69067
   Ascorbate + N-Acetyl-D-glucosamine 1-phosphate <=> N-Acetyl-D-glucosamine + L-Ascorbate 6-phosphate

63492. R68995
   Ascorbate + Adenosine 2'-phosphate <=> Adenosine + L-Ascorbate 6-phosphate

63493. R68996
   Ascorbate + Phytic acid <=> 1D-myo-Inositol 1,3,4,5,6-pentakisphosphate + L-Ascorbate 6-phosphate

63494. R64152
   Diphosphate + Phytic acid <=> Polyphosphate + 1D-myo-Inositol 1,3,4,5,6-pentakisphosphate

63495. R64461
   UDP + 1D-myo-Inositol 1,3,4,5,6-pentakisphosphate <=> UTP + 1D-myo-Inositol 1,3,4,6-tetrakisphosphate

63496. R64969
   AMP + 1D-myo-Inositol 1,3,4,5,6-pentakisphosphate <=> ADP + 1D-myo-Inositol 1,3,4,6-tetrakisphosphate

63497. R65327
   D-Glucose + 1D-myo-Inositol 1,3,4,5,6-pentakisphosphate <=> D-Glucose 6-phosphate + 1D-myo-Inositol 1,3,4,6-tetrakisphosphate

63498. R65808
   GDP + 1D-myo-Inositol 1,3,4,5,6-pentakisphosphate <=> GTP + 1D-myo-Inositol 1,3,4,6-tetrakisphosphate

63499. R68374
   L-Serine + 1D-myo-Inositol 1,3,4,5,6-pentakisphosphate <=> O-Phospho-L-serine + 1D-myo-Inositol 1,3,4,6-tetrakisphosphate

63500. R68588
   tRNA + 1D-myo-Inositol 1,3,4,5,6-pentakisphosphate <=> RNA + 1D-myo-Inositol 1,3,4,6-tetrakisphosphate

63501. R68650
   tRNA + 1D-myo-Inositol 1,3,4,6-tetrakisphosphate <=> RNA + 1D-myo-Inositol 1,3,4-trisphosphate

63502. R68608
   tRNA + 1D-myo-Inositol 1,3,4-trisphosphate <=> RNA + D-myo-Inositol 3,4-bisphosphate

63503. R68790
   Thiamin diphosphate + 1D-myo-Inositol 1,3,4-trisphosphate <=> Thiamin triphosphate + D-myo-Inositol 3,4-bisphosphate

63504. R68685
   Thiamin diphosphate + N-Acetylmuramic acid 6-phosphate <=> N-Acetylmuramate + Thiamin triphosphate

63505. R66890
   3'-Phosphoadenylyl sulfate|3'-Phosphoadenosine5'-phosphosulfate|3'-Phospho-5'-adenylylsulfate|PAPS| + N-Acetylmuramate <=> Adenylyl sulfate + N-Acetylmuramic acid 6-phosphate

63506. R67297
   Adenosine 3',5'-bisphosphate + N-Acetylmuramate <=> AMP + N-Acetylmuramic acid 6-phosphate

63507. R67298
   Adenosine 3',5'-bisphosphate + N-Acetylmuramate <=> 3'-AMP + N-Acetylmuramic acid 6-phosphate

63508. R67226
   Adenosine 3',5'-bisphosphate + 2-Deoxy-D-ribose 1-phosphate <=> 3'-AMP + D-Ribose 1-diphosphate

63509. R67228
   Adenosine 3',5'-bisphosphate + 2-Deoxy-D-ribose 1-phosphate <=> 3'-AMP + 2-Deoxy-D-ribose 1,5-bisphosphate

63510. R67230
   Adenosine 3',5'-bisphosphate + dCDP <=> dCTP + 3'-AMP

63511. R67232
   Adenosine 3',5'-bisphosphate + Nucleoside <=> 5'-Phosphomononucleotide + 3'-AMP

63512. R67236
   Adenosine 3',5'-bisphosphate + Sphinganine <=> Sphinganine 1-phosphate + 3'-AMP

63513. R67238
   Adenosine 3',5'-bisphosphate + Tropomyosin <=> [Acetyl-CoA carboxylase] phosphate + 3'-AMP

63514. R65001
   AMP + [Acetyl-CoA carboxylase] phosphate <=> ADP + Tropomyosin

63515. R63549
   Orthophosphate + D-Xylosylprotein <=> Tropomyosin + alpha-D-Xylose 1-phosphate

63516. R46810
   Orthophosphate + Notoginsenoside R1 <=> alpha-D-Xylose 1-phosphate + Ginsenoside Rg1

63517. R63749
   Orthophosphate + Proacaciberin <=> alpha-D-Xylose 1-phosphate + Proacacipetalin

63518. R63757
   Orthophosphate + Anthemis glycoside A <=> alpha-D-Xylose 1-phosphate + Anthemis glycoside B

63519. R63769
   Orthophosphate + Paeonolide <=> alpha-D-Xylose 1-phosphate + Paeonoside

63520. R63780
   Orthophosphate + 6-O-(beta-D-Xylopyranosyl)-beta-D-glucopyranoside <=> beta-D-Galactoside + alpha-D-Xylose 1-phosphate

63521. R66643
   RNA + alpha-D-Xylose 1-phosphate <=> D-Xylose + (5')ppPur-mRNA

63522. R66602
   RNA + Dihydrostreptomycin 6,3''-bis-phosphate <=> (5')ppPur-mRNA + Dihydrostreptomycin 3''-phosphate

63523. R66604
   RNA + N-Acetyl-D-glucosamine 1,6-bisphosphate <=> (5')ppPur-mRNA + N-Acetyl-D-glucosamine 1-phosphate

63524. R66605
   RNA + L-Fucose 1-phosphate <=> L-Rhamnose + (5')ppPur-mRNA

63525. R66606
   RNA + Maltose 6'-phosphate <=> Cellobiose + (5')ppPur-mRNA

63526. R66607
   RNA + Uridine 2'-phosphate <=> Uridine + (5')ppPur-mRNA

63527. R66608
   RNA + 1-(5-Phosphoribosyl)imidazole-4-acetate <=> (5')ppPur-mRNA + (1-Ribosylimidazole)-4-acetate

63528. R66609
   RNA + 3-Phosphonooxypyruvate <=> Hydroxypyruvate + (5')ppPur-mRNA

63529. R60049
   ATP + Hydroxypyruvate <=> ADP + 3-Phosphonooxypyruvate

63530. R53972
   O-Phospho-L-serine + Formylpyruvate <=> L-Aspartate 4-semialdehyde + 3-Phosphonooxypyruvate

63531. R54060
   3-Phosphonooxypyruvate + L-2,4-Diaminobutanoate <=> L-Aspartate 4-semialdehyde + O-Phospho-L-serine

63532. R53944
   Formylpyruvate + C20912 <=> L-Aspartate 4-semialdehyde + C20911

63533. R53637
   5-Amino-2-oxopentanoic acid + C20911 <=> 2,5-Dioxopentanoate + C20912

63534. R54048
   L-2,4-Diaminobutanoate + C20911 <=> L-Aspartate 4-semialdehyde + C20912

63535. R54158
   Tyramine + C20911 <=> 4-Hydroxyphenylacetaldehyde + C20912

63536. R54262
   3-Sulfopyruvate + C20912 <=> L-Cysteate + C20911

63537. R54470
   L-Noradrenaline + C20911 <=> 3,4-Dihydroxymandelaldehyde + C20912

63538. R54672
   3-Aminopropane-1,2-diol + C20911 <=> D-Glyceraldehyde + C20912

63539. R54777
   Phenethylamine + C20911 <=> Phenylacetaldehyde + C20912

63540. R54879
   3-Sulfino-L-alanine + C20911 <=> 3-Sulfinylpyruvate + C20912

63541. R54979
   5-Hydroxyindolepyruvate + C20912 <=> 5-Hydroxy-L-tryptophan + C20911

63542. R55075
   4-Methylene-2-oxoglutarate + C20912 <=> 4-Methylene-L-glutamate + C20911

63543. R55170
   L-2-Amino-6-oxoheptanedioate + C20912 <=> LL-2,6-Diaminoheptanedioate + C20911

63544. R55265
   Vanillylamine + C20911 <=> 4-Hydroxy-3-methoxy-benzaldehyde + C20912

63545. R55363
   Serotonin + C20911 <=> 5-Hydroxyindoleacetaldehyde + C20912

63546. R55453
   Oxomalonate + C20912 <=> Aminomalonate + C20911

63547. R55547
   2-Oxohexanoic acid + C20912 <=> L-Norleucine + C20911

63548. R54386
   Methylglyoxal + L-Norleucine <=> 2-Oxohexanoic acid + Aminoacetone

63549. R54381
   Methylglyoxal + D-Norvaline <=> Aminoacetone + 2-Oxopentanoic acid

63550. R54385
   Methylglyoxal + Octylamine <=> 1-Octanal + Aminoacetone

63551. R53689
   2,5-Dioxopentanoate + Octylamine <=> 5-Amino-2-oxopentanoic acid + 1-Octanal

63552. R53959
   Octylamine + Formylpyruvate <=> L-Aspartate 4-semialdehyde + 1-Octanal

63553. R54072
   L-Aspartate 4-semialdehyde + Octylamine <=> 1-Octanal + L-2,4-Diaminobutanoate

63554. R54172
   Tyramine + 1-Octanal <=> Octylamine + 4-Hydroxyphenylacetaldehyde

63555. R54276
   Octylamine + 3-Sulfopyruvate <=> L-Cysteate + 1-Octanal

63556. R54483
   L-Noradrenaline + 1-Octanal <=> Octylamine + 3,4-Dihydroxymandelaldehyde

63557. R54583
   Octylamine + Succinic aldehyde <=> 4-Aminobutyraldehyde + 1-Octanal

63558. R54692
   1-Octanal + 3-Aminopropane-1,2-diol <=> D-Glyceraldehyde + Octylamine

63559. R54797
   Phenylacetaldehyde + Octylamine <=> 1-Octanal + Phenethylamine

63560. R54890
   3-Sulfino-L-alanine + 1-Octanal <=> Octylamine + 3-Sulfinylpyruvate

63561. R54990
   Octylamine + 5-Hydroxyindolepyruvate <=> 5-Hydroxy-L-tryptophan + 1-Octanal

63562. R55086
   Octylamine + 4-Methylene-2-oxoglutarate <=> 4-Methylene-L-glutamate + 1-Octanal

63563. R55181
   Octylamine + L-2-Amino-6-oxoheptanedioate <=> LL-2,6-Diaminoheptanedioate + 1-Octanal

63564. R55281
   1-Octanal + Vanillylamine <=> 4-Hydroxy-3-methoxy-benzaldehyde + Octylamine

63565. R55373
   Serotonin + 1-Octanal <=> Octylamine + 5-Hydroxyindoleacetaldehyde

63566. R55467
   Oxomalonate + Octylamine <=> Aminomalonate + 1-Octanal

63567. R55561
   2-Oxohexanoic acid + Octylamine <=> 1-Octanal + L-Norleucine

63568. R55650
   Octylamine + (7R)-7-(5-Carboxy-5-oxopentanoyl)aminocephalosporinate <=> Cephalosporin C + 1-Octanal

63569. R55747
   Aromatic oxo acid + Octylamine <=> Aromatic amino acid + 1-Octanal

63570. R55835
   1,3-Diaminopropane + 1-Octanal <=> Octylamine + 3-Aminopropanal

63571. R55922
   Octylamine + 3-Phosphonooxypyruvate <=> O-Phospho-L-serine + 1-Octanal

63572. R56007
   7,8-Diaminononanoate + 1-Octanal <=> 8-Amino-7-oxononanoate + Octylamine

63573. R56091
   3,5-Diiodo-4-hydroxyphenylpyruvate + Octylamine <=> 3,5-Diiodo-L-tyrosine + 1-Octanal

63574. R56264
   4-Hydroxy-2-oxoglutarate + Octylamine <=> 1-Octanal + 4-Hydroxy-L-glutamate

63575. R56356
   (3S,5S)-3,5-Diaminohexanoate + 1-Octanal <=> Octylamine + (S)-5-Amino-3-oxohexanoic acid

63576. R56437
   6-Phospho-2-dehydro-D-gluconate + Octylamine <=> 1-Octanal + 6-Phospho-D-glucosaminate

63577. R56530
   Neamine + 1-Octanal <=> Octylamine + 6'-Dehydro-6'-oxoparomamine

63578. R56261
   4-Hydroxy-2-oxoglutarate + Neamine <=> 4-Hydroxy-L-glutamate + 6'-Dehydro-6'-oxoparomamine

63579. R56343
   (3S,5S)-3,5-Diaminohexanoate + 6'-Dehydro-6'-oxoparomamine <=> Neamine + (S)-5-Amino-3-oxohexanoic acid

63580. R56434
   6-Phospho-2-dehydro-D-gluconate + Neamine <=> 6'-Dehydro-6'-oxoparomamine + 6-Phospho-D-glucosaminate

63581. R56505
   Neamine + Glyoxal <=> Aminoacetaldehyde + 6'-Dehydro-6'-oxoparomamine

63582. R56506
   Neamine + 3''-Deamino-3''-oxonicotianamine <=> Nicotianamine + 6'-Dehydro-6'-oxoparomamine

63583. R56507
   Amphetamine + 6'-Dehydro-6'-oxoparomamine <=> Neamine + Phenylacetone

63584. R56486
   6-Phospho-2-dehydro-D-gluconate + Amphetamine <=> Phenylacetone + 6-Phospho-D-glucosaminate

63585. R56658
   1-Octanal + Amphetamine <=> Octylamine + Phenylacetone

63586. R56744
   Amphetamine + 6'''-Deamino-6'''-oxoneomycin C <=> Neomycin B + Phenylacetone

63587. R56889
   (S)-5-Amino-3-oxohexanoic acid + Phenylacetone <=> Triacetate + Amphetamine

63588. R56454
   6-Phospho-2-dehydro-D-gluconate + (S)-5-Amino-3-oxohexanoic acid <=> Triacetate + 6-Phospho-D-glucosaminate

63589. R56531
   (S)-5-Amino-3-oxohexanoic acid + 6'-Dehydro-6'-oxoparomamine <=> Neamine + Triacetate

63590. R56509
   Neamine + Citalopram aldehyde <=> Didemethylcitalopram + 6'-Dehydro-6'-oxoparomamine

63591. R56236
   4-Hydroxy-2-oxoglutarate + Didemethylcitalopram <=> 4-Hydroxy-L-glutamate + Citalopram aldehyde

63592. R56333
   (3S,5S)-3,5-Diaminohexanoate + Citalopram aldehyde <=> (S)-5-Amino-3-oxohexanoic acid + Didemethylcitalopram

63593. R56411
   6-Phospho-2-dehydro-D-gluconate + Didemethylcitalopram <=> Citalopram aldehyde + 6-Phospho-D-glucosaminate

63594. R56585
   Octylamine + Citalopram aldehyde <=> 1-Octanal + Didemethylcitalopram

63595. R56586
   Octylamine + 4-Oxoglutaramate <=> 1-Octanal + Isoglutamine

63596. R56587
   1-Octanal + beta-Phenylalanoyl-CoA <=> Octylamine + Benzoyl acetyl-CoA

63597. R56588
   Octylamine + 2-Oxo-8-methylthiooctanoic acid <=> 1-Octanal + Tetrahomomethionine

63598. R56589
   Octylamine + 2-Oxo-9-methylthiononanoic acid <=> 1-Octanal + Pentahomomethionine

63599. R56590
   Octylamine + 2-Oxo-10-methylthiodecanoic acid <=> 1-Octanal + Hexahomomethionine

63600. R56591
   Octylamine + 2-Oxo-4-phenylbutyric acid <=> 1-Octanal + L-Homophenylalanine

63601. R56592
   1-Octanal + Ethylendiamine dihydroiodide <=> Octylamine + Aminoacetaldehyde

63602. R56593
   Octylamine + 2-Oxo-5-methylthiopentanoic acid <=> 1-Octanal + Homomethionine

63603. R56594
   Octylamine + 2-Oxo-6-methylthiohexanoic acid <=> 1-Octanal + Dihomomethionine

63604. R56595
   Octylamine + 2-Oxo-7-methylthioheptanoic acid <=> 1-Octanal + Trihomomethionine

63605. R56596
   1-Octanal + Nocardicin C <=> Octylamine + Nocardicin D

63606. R56247
   4-Hydroxy-2-oxoglutarate + Nocardicin C <=> 4-Hydroxy-L-glutamate + Nocardicin D

63607. R56342
   (3S,5S)-3,5-Diaminohexanoate + Nocardicin D <=> (S)-5-Amino-3-oxohexanoic acid + Nocardicin C

63608. R56422
   6-Phospho-2-dehydro-D-gluconate + Nocardicin C <=> Nocardicin D + 6-Phospho-D-glucosaminate

63609. R56518
   Nocardicin C + 6'-Dehydro-6'-oxoparomamine <=> Neamine + Nocardicin D

63610. R56510
   Neamine + Hydroxypyruvaldehyde phosphate <=> 3-Amino-2-oxopropyl phosphate + 6'-Dehydro-6'-oxoparomamine

63611. R56511
   Neamine + 2-Oxo-8-methylthiooctanoic acid <=> Tetrahomomethionine + 6'-Dehydro-6'-oxoparomamine

63612. R54654
   3-Aminopropane-1,2-diol + 2-Oxo-8-methylthiooctanoic acid <=> D-Glyceraldehyde + Tetrahomomethionine

63613. R54759
   Phenethylamine + 2-Oxo-8-methylthiooctanoic acid <=> Phenylacetaldehyde + Tetrahomomethionine

63614. R54861
   3-Sulfino-L-alanine + 2-Oxo-8-methylthiooctanoic acid <=> 3-Sulfinylpyruvate + Tetrahomomethionine

63615. R54961
   5-Hydroxyindolepyruvate + Tetrahomomethionine <=> 5-Hydroxy-L-tryptophan + 2-Oxo-8-methylthiooctanoic acid

63616. R55057
   4-Methylene-2-oxoglutarate + Tetrahomomethionine <=> 4-Methylene-L-glutamate + 2-Oxo-8-methylthiooctanoic acid

63617. R55152
   L-2-Amino-6-oxoheptanedioate + Tetrahomomethionine <=> LL-2,6-Diaminoheptanedioate + 2-Oxo-8-methylthiooctanoic acid

63618. R55247
   Vanillylamine + 2-Oxo-8-methylthiooctanoic acid <=> 4-Hydroxy-3-methoxy-benzaldehyde + Tetrahomomethionine

63619. R55345
   Serotonin + 2-Oxo-8-methylthiooctanoic acid <=> 5-Hydroxyindoleacetaldehyde + Tetrahomomethionine

63620. R55435
   Oxomalonate + Tetrahomomethionine <=> Aminomalonate + 2-Oxo-8-methylthiooctanoic acid

63621. R55529
   L-Norleucine + 2-Oxo-8-methylthiooctanoic acid <=> 2-Oxohexanoic acid + Tetrahomomethionine

63622. R55624
   Cephalosporin C + 2-Oxo-8-methylthiooctanoic acid <=> (7R)-7-(5-Carboxy-5-oxopentanoyl)aminocephalosporinate + Tetrahomomethionine

63623. R55717
   Aromatic oxo acid + Tetrahomomethionine <=> Aromatic amino acid + 2-Oxo-8-methylthiooctanoic acid

63624. R55810
   1,3-Diaminopropane + 2-Oxo-8-methylthiooctanoic acid <=> 3-Aminopropanal + Tetrahomomethionine

63625. R55897
   O-Phospho-L-serine + 2-Oxo-8-methylthiooctanoic acid <=> 3-Phosphonooxypyruvate + Tetrahomomethionine

63626. R55983
   7,8-Diaminononanoate + 2-Oxo-8-methylthiooctanoic acid <=> 8-Amino-7-oxononanoate + Tetrahomomethionine

63627. R56068
   3,5-Diiodo-4-hydroxyphenylpyruvate + Tetrahomomethionine <=> 3,5-Diiodo-L-tyrosine + 2-Oxo-8-methylthiooctanoic acid

63628. R56239
   4-Hydroxy-2-oxoglutarate + Tetrahomomethionine <=> 4-Hydroxy-L-glutamate + 2-Oxo-8-methylthiooctanoic acid

63629. R56335
   (3S,5S)-3,5-Diaminohexanoate + 2-Oxo-8-methylthiooctanoic acid <=> (S)-5-Amino-3-oxohexanoic acid + Tetrahomomethionine

63630. R56414
   2-Oxo-8-methylthiooctanoic acid + 6-Phospho-D-glucosaminate <=> 6-Phospho-2-dehydro-D-gluconate + Tetrahomomethionine

63631. R56412
   4-Oxoglutaramate + 6-Phospho-D-glucosaminate <=> 6-Phospho-2-dehydro-D-gluconate + Isoglutamine

63632. R56413
   6-Phospho-2-dehydro-D-gluconate + beta-Phenylalanoyl-CoA <=> Benzoyl acetyl-CoA + 6-Phospho-D-glucosaminate

63633. R56415
   2-Oxo-9-methylthiononanoic acid + 6-Phospho-D-glucosaminate <=> 6-Phospho-2-dehydro-D-gluconate + Pentahomomethionine

63634. R56416
   2-Oxo-10-methylthiodecanoic acid + 6-Phospho-D-glucosaminate <=> 6-Phospho-2-dehydro-D-gluconate + Hexahomomethionine

63635. R56417
   2-Oxo-4-phenylbutyric acid + 6-Phospho-D-glucosaminate <=> 6-Phospho-2-dehydro-D-gluconate + L-Homophenylalanine

63636. R56418
   6-Phospho-2-dehydro-D-gluconate + Ethylendiamine dihydroiodide <=> Aminoacetaldehyde + 6-Phospho-D-glucosaminate

63637. R56419
   2-Oxo-5-methylthiopentanoic acid + 6-Phospho-D-glucosaminate <=> 6-Phospho-2-dehydro-D-gluconate + Homomethionine

63638. R56421
   2-Oxo-7-methylthioheptanoic acid + 6-Phospho-D-glucosaminate <=> 6-Phospho-2-dehydro-D-gluconate + Trihomomethionine

63639. R56423
   6-Phospho-2-dehydro-D-gluconate + Demethylphosphinothricin <=> Deamino-alpha-keto-demethylphosphinothricin + 6-Phospho-D-glucosaminate

63640. R54663
   D-Glyceraldehyde + Demethylphosphinothricin <=> 3-Aminopropane-1,2-diol + Deamino-alpha-keto-demethylphosphinothricin

63641. R54768
   Phenylacetaldehyde + Demethylphosphinothricin <=> Phenethylamine + Deamino-alpha-keto-demethylphosphinothricin

63642. R54871
   3-Sulfino-L-alanine + Deamino-alpha-keto-demethylphosphinothricin <=> 3-Sulfinylpyruvate + Demethylphosphinothricin

63643. R54971
   5-Hydroxy-L-tryptophan + Deamino-alpha-keto-demethylphosphinothricin <=> 5-Hydroxyindolepyruvate + Demethylphosphinothricin

63644. R55067
   4-Methylene-L-glutamate + Deamino-alpha-keto-demethylphosphinothricin <=> 4-Methylene-2-oxoglutarate + Demethylphosphinothricin

63645. R55162
   LL-2,6-Diaminoheptanedioate + Deamino-alpha-keto-demethylphosphinothricin <=> L-2-Amino-6-oxoheptanedioate + Demethylphosphinothricin

63646. R55256
   4-Hydroxy-3-methoxy-benzaldehyde + Demethylphosphinothricin <=> Vanillylamine + Deamino-alpha-keto-demethylphosphinothricin

63647. R53947
   Formylpyruvate + Vanillylamine <=> L-Aspartate 4-semialdehyde + 4-Hydroxy-3-methoxy-benzaldehyde

63648. R53949
   Formylpyruvate + 3-Aminopropane-1,2-diol <=> L-Aspartate 4-semialdehyde + D-Glyceraldehyde

63649. R53950
   Formylpyruvate + Phenethylamine <=> L-Aspartate 4-semialdehyde + Phenylacetaldehyde

63650. R53952
   L-Aspartate 4-semialdehyde + Oxomalonate <=> Aminomalonate + Formylpyruvate

63651. R53953
   L-Aspartate 4-semialdehyde + Aromatic oxo acid <=> Aromatic amino acid + Formylpyruvate

63652. R53954
   7,8-Diaminononanoate + Formylpyruvate <=> L-Aspartate 4-semialdehyde + 8-Amino-7-oxononanoate

63653. R53963
   Formylpyruvate + 2-Amino-3-phosphonopropanoate <=> L-Aspartate 4-semialdehyde + 3-Phosphonopyruvate

63654. R53787
   5-Amino-2-oxopentanoic acid + 3-Phosphonopyruvate <=> 2,5-Dioxopentanoate + 2-Amino-3-phosphonopropanoate

63655. R53633
   2,5-Dioxopentanoate + L-beta-Phenylalanine <=> 5-Amino-2-oxopentanoic acid + 3-Oxo-3-phenylpropanoate

63656. R53131
   Indole-3-acetaldehyde + L-beta-Phenylalanine <=> Tryptamine + 3-Oxo-3-phenylpropanoate

63657. R53114
   Tryptamine + 3-Sulfopyruvate <=> L-Cysteate + Indole-3-acetaldehyde

63658. R53227
   L-Isoleucine + 3-Sulfopyruvate <=> L-Cysteate + (S)-3-Methyl-2-oxopentanoic acid

63659. R53453
   L-Cysteate + 4,5-Dioxopentanoate <=> 5-Aminolevulinate + 3-Sulfopyruvate

63660. R53432
   5-Aminolevulinate + Peptidyl-allysyl-peptide <=> 4,5-Dioxopentanoate + Peptidyl-L-lysyl-peptide

63661. R53434
   LL-2,6-Diaminoheptanedioate + 4,5-Dioxopentanoate <=> 5-Aminolevulinate + L-2-Amino-6-oxoheptanedioate

63662. R53653
   5-Amino-2-oxopentanoic acid + L-2-Amino-6-oxoheptanedioate <=> 2,5-Dioxopentanoate + LL-2,6-Diaminoheptanedioate

63663. R53643
   5-Amino-2-oxopentanoic acid + 3-Sulfopyruvate <=> 2,5-Dioxopentanoate + L-Cysteate

63664. R53649
   2,5-Dioxopentanoate + L-Noradrenaline <=> 5-Amino-2-oxopentanoic acid + 3,4-Dihydroxymandelaldehyde

63665. R52346
   2-Oxoadipate + L-Noradrenaline <=> L-2-Aminoadipate + 3,4-Dihydroxymandelaldehyde

63666. R53445
   L-Noradrenaline + 4,5-Dioxopentanoate <=> 5-Aminolevulinate + 3,4-Dihydroxymandelaldehyde

63667. R53436
   4,5-Dioxopentanoate + Dopamine <=> 5-Aminolevulinate + 3,4-Dihydroxyphenylacetaldehyde

63668. R53735
   2,5-Dioxopentanoate + Dopamine <=> 5-Amino-2-oxopentanoic acid + 3,4-Dihydroxyphenylacetaldehyde

63669. R53981
   Formylpyruvate + Dopamine <=> L-Aspartate 4-semialdehyde + 3,4-Dihydroxyphenylacetaldehyde

63670. R54095
   L-Aspartate 4-semialdehyde + Dopamine <=> L-2,4-Diaminobutanoate + 3,4-Dihydroxyphenylacetaldehyde

63671. R54051
   L-2,4-Diaminobutanoate + 3-Sulfopyruvate <=> L-Aspartate 4-semialdehyde + L-Cysteate

63672. R53964
   L-Aspartate 4-semialdehyde + 4,5-Dioxopentanoate <=> Formylpyruvate + (S)-4-Amino-5-oxopentanoate

63673. R53967
   L-Aspartate 4-semialdehyde + 2-Hydroxy-3-oxosuccinate <=> Formylpyruvate + erythro-3-Hydroxy-Ls-aspartate

63674. R53969
   L-Aspartate 4-semialdehyde + N-Methyl-2-oxoglutaramate <=> Formylpyruvate + N5-Methyl-L-glutamine

63675. R53973
   Formylpyruvate + (2R,4S)-2,4-Diaminopentanoate <=> L-Aspartate 4-semialdehyde + 2-Amino-4-oxopentanoic acid

63676. R54098
   Acetylpyruvate + L-2,4-Diaminobutanoate <=> L-Aspartate 4-semialdehyde + 2-Amino-4-oxopentanoic acid

63677. R54107
   L-Aspartate 4-semialdehyde + (2R,4S)-2,4-Diaminopentanoate <=> L-2,4-Diaminobutanoate + 2-Amino-4-oxopentanoic acid

63678. R54052
   L-Aspartate 4-semialdehyde + L-Noradrenaline <=> L-2,4-Diaminobutanoate + 3,4-Dihydroxymandelaldehyde

63679. R54053
   L-Aspartate 4-semialdehyde + 3-Sulfino-L-alanine <=> L-2,4-Diaminobutanoate + 3-Sulfinylpyruvate

63680. R54054
   L-2,4-Diaminobutanoate + L-2-Amino-6-oxoheptanedioate <=> L-Aspartate 4-semialdehyde + LL-2,6-Diaminoheptanedioate

63681. R53974
   L-Aspartate 4-semialdehyde + 2-Dehydro-D-galactonate <=> Formylpyruvate + 2-Amino-2-deoxy-D-gluconate

63682. R53975
   L-Aspartate 4-semialdehyde + 3,5,3'-Triiodothyropyruvate <=> Formylpyruvate + Triiodothyronine

63683. R53977
   L-Aspartate 4-semialdehyde + Peptidyl-allysyl-peptide <=> Formylpyruvate + Peptidyl-L-lysyl-peptide

63684. R53979
   L-Aspartate 4-semialdehyde + L-2-Amino-6-oxoheptanedioate <=> LL-2,6-Diaminoheptanedioate + Formylpyruvate

63685. R53980
   L-Aspartate 4-semialdehyde + 3-Iodo-4-hydroxyphenylpyruvate <=> Formylpyruvate + 3-Iodo-L-tyrosine

63686. R53982
   L-Aspartate 4-semialdehyde + S-(4-Bromophenyl)-mercaptopyruvate <=> Formylpyruvate + S-(4-Bromophenyl)-L-cysteine

63687. R53983
   L-Aspartate 4-semialdehyde + 3,5-Dibromo-4-hydroxyphenylpyruvate <=> Formylpyruvate + 3,5-Dibromo-L-tyrosine

63688. R53984
   L-Aspartate 4-semialdehyde + 3,5-Dinitro-4-hydroxyphenylpyruvate <=> Formylpyruvate + 3,5-Dinitro-L-tyrosine

63689. R53985
   Formylpyruvate + 3,5-Dichloro-L-tyrosine <=> L-Aspartate 4-semialdehyde + 3,5-Dichloro-4-hydroxyphenylpyruvate

63690. R53747
   5-Amino-2-oxopentanoic acid + 3,5-Dichloro-4-hydroxyphenylpyruvate <=> 2,5-Dioxopentanoate + 3,5-Dichloro-L-tyrosine

63691. R54100
   L-2,4-Diaminobutanoate + 3,5-Dichloro-4-hydroxyphenylpyruvate <=> L-Aspartate 4-semialdehyde + 3,5-Dichloro-L-tyrosine

63692. R54197
   Tyramine + 3,5-Dichloro-4-hydroxyphenylpyruvate <=> 3,5-Dichloro-L-tyrosine + 4-Hydroxyphenylacetaldehyde

63693. R54301
   3,5-Dichloro-L-tyrosine + 3-Sulfopyruvate <=> L-Cysteate + 3,5-Dichloro-4-hydroxyphenylpyruvate

63694. R54412
   Methylglyoxal + 3,5-Dichloro-L-tyrosine <=> Aminoacetone + 3,5-Dichloro-4-hydroxyphenylpyruvate

63695. R54387
   Methylglyoxal + beta-Alanyl-CoA <=> Aminoacetone + 3-Oxopropionyl-CoA

63696. R54388
   Methylglyoxal + 6-Aminohexanoate <=> Aminoacetone + Adipate semialdehyde

63697. R54389
   Methylglyoxal + 1-Phenylethylamine <=> Aminoacetone + Acetophenone

63698. R54390
   Methylglyoxal + Triiodothyronine <=> Aminoacetone + 3,5,3'-Triiodothyropyruvate

63699. R54391
   Methylglyoxal + (S)-Ureidoglycine <=> Oxalureate + Aminoacetone

63700. R54392
   Methylglyoxal + Primary diamine <=> Formamide + Aminoacetone

63701. R54393
   Methylglyoxal + 3-Iodo-L-tyrosine <=> Aminoacetone + 3-Iodo-4-hydroxyphenylpyruvate

63702. R54394
   Methylglyoxal + 3-Methylbutanamine <=> Aminoacetone + 3-Methylbutanal

63703. R54395
   Methylglyoxal + N-Acetylputrescine <=> Aminoacetone + N4-Acetylaminobutanal

63704. R54396
   Methylglyoxal + N-Methylputrescine <=> Aminoacetone + 4-Methylaminobutanal

63705. R54397
   Methylglyoxal + N6-Acetyl-L-lysine <=> Aminoacetone + 6-Acetamido-2-oxohexanoate

63706. R54398
   Methylglyoxal + (3R)-beta-Leucine <=> Aminoacetone + beta-Ketoisocaproate

63707. R54399
   Methylglyoxal + 3-Hydroxykynurenine <=> Aminoacetone + 4-(2-Amino-3-hydroxyphenyl)-2,4-dioxobutanoate

63708. R54400
   Methylglyoxal + 4-Hydroxy-L-glutamate <=> 4-Hydroxy-2-oxoglutarate + Aminoacetone

63709. R54088
   4-Hydroxy-2-oxoglutarate + L-2,4-Diaminobutanoate <=> L-Aspartate 4-semialdehyde + 4-Hydroxy-L-glutamate

63710. R54168
   Tyramine + 4-Hydroxy-2-oxoglutarate <=> 4-Hydroxy-L-glutamate + 4-Hydroxyphenylacetaldehyde

63711. R54272
   L-Cysteate + 4-Hydroxy-2-oxoglutarate <=> 4-Hydroxy-L-glutamate + 3-Sulfopyruvate

63712. R54479
   L-Noradrenaline + 4-Hydroxy-2-oxoglutarate <=> 4-Hydroxy-L-glutamate + 3,4-Dihydroxymandelaldehyde

63713. R54579
   4-Aminobutyraldehyde + 4-Hydroxy-2-oxoglutarate <=> 4-Hydroxy-L-glutamate + Succinic aldehyde

63714. R54573
   3-Aminopropane-1,2-diol + Succinic aldehyde <=> 4-Aminobutyraldehyde + D-Glyceraldehyde

63715. R51014
   4-Aminobutyraldehyde + 1-(p-Hydroxyphenyl)ethylamine <=> Putrescine + 4'-Hydroxyacetophenone

63716. R54646
   4-Aminobutyraldehyde + (S)-Ureidoglycine <=> Putrescine + Oxalureate

63717. R54647
   4-Aminobutyraldehyde + Primary diamine <=> Putrescine + Formamide

63718. R129637
   H2O + gamma-L-Glutamylputrescine <=> L-Glutamate + Putrescine

63719. R129700
   H2O + p-Coumaroylputrescine <=> Putrescine + 4-Coumarate

63720. R130265
   H2O + Feruloylputrescine <=> Putrescine + Ferulate

63721. R120623
   Feruloyl-CoA + 4-Trimethylammoniobutanoate <=> Ferulate + 4-Trimethylammoniobutanoyl-CoA

63722. R120624
   Feruloyl-CoA + 3-Hydroxy-2-methylpropanoate <=> Ferulate + 3-Hydroxy-2-methylpropanoyl-CoA

63723. R120625
   Feruloyl-CoA + Octadecanoic acid <=> Stearoyl-CoA + Ferulate

63724. R120626
   Feruloyl-CoA + Decanoic acid <=> Ferulate + Decanoyl-CoA

63725. R120627
   Feruloyl-CoA + Hexanoic acid <=> Ferulate + Hexanoyl-CoA

63726. R120628
   Feruloyl-CoA + Linoleate <=> Ferulate + Linoleoyl-CoA

63727. R120629
   Feruloyl-CoA + Nonanoic acid <=> Ferulate + Nonanoyl-CoA

63728. R120631
   Feruloyl-CoA + 3-Oxo acid <=> 3-Oxoacyl-CoA + Ferulate

63729. R120632
   Feruloyl-CoA + 3-Oxohexanoic acid <=> Ferulate + 3-Oxohexanoyl-CoA

63730. R120633
   Feruloyl-CoA + Methylmalonate <=> (S)-Methylmalonyl-CoA + Ferulate

63731. R120634
   Feruloyl-CoA + Phenoxyacetate <=> Ferulate + Phenoxyacetyl-CoA

63732. R120635
   Feruloyl-CoA + 3-Oxododecanoic acid <=> Ferulate + 3-Oxododecanoyl-CoA

63733. R120636
   Feruloyl-CoA + Chenodeoxycholate <=> Ferulate + Chenodeoxycholoyl-CoA

63734. R120637
   Feruloyl-CoA + 2-Methylpropanoate <=> 2-Methylpropanoyl-CoA + Ferulate

63735. R120638
   Feruloyl-CoA + Pimelate <=> 6-Carboxyhexanoyl-CoA + Ferulate

63736. R120639
   Feruloyl-CoA + Dodecanoic acid <=> Ferulate + Lauroyl-CoA

63737. R120640
   Feruloyl-CoA + 2-Succinylbenzoate <=> Ferulate + 2-Succinylbenzoyl-CoA

63738. R120641
   Feruloyl-CoA + 5-Hydroxypentanoate <=> Ferulate + 5-Hydroxypentanoyl-CoA

63739. R120642
   Feruloyl-CoA + 4-Acetamidobutanoate <=> Ferulate + 4-Acetamidobutanoyl-CoA

63740. R120643
   Feruloyl-CoA + L-2-Hydroxyphytanate <=> Ferulate + 2-Hydroxyphytanoyl-CoA

63741. R120644
   Feruloyl-CoA + (8Z,11Z,14Z)-Icosatrienoic acid <=> Ferulate + 8,11,14-Eicosatrienoyl-CoA

63742. R120645
   Feruloyl-CoA + 3-Hydroxy-3-methylglutarate <=> (S)-3-Hydroxy-3-methylglutaryl-CoA + Ferulate

63743. R120646
   Feruloyl-CoA + 3-Hydroxymonocarboxylic acid <=> (3S)-3-Hydroxyacyl-CoA + Ferulate

63744. R120647
   Feruloyl-CoA + Monoamide of dicarboxylate <=> Ferulate + Malonamoyl-CoA

63745. R120648
   Feruloyl-CoA + Deoxycholic acid <=> Ferulate + Deoxycholoyl-CoA

63746. R118982
   Citrate + Deoxycholoyl-CoA <=> (3S)-Citryl-CoA + Deoxycholic acid

63747. R119297
   (S)-Lactate + Deoxycholoyl-CoA <=> Lactoyl-CoA + Deoxycholic acid

63748. R119411
   Arachidonate + Deoxycholoyl-CoA <=> Arachidonyl-CoA + Deoxycholic acid

63749. R119412
   Arachidonate + (9Z,12Z,15Z)-Octadecatrienoyl-CoA <=> Arachidonyl-CoA + (9Z,12Z,15Z)-Octadecatrienoic acid

63750. R119414
   Arachidonate + (5Z,8Z,11Z,14Z,17Z)-Icosapentaenoyl-CoA <=> Arachidonyl-CoA + (5Z,8Z,11Z,14Z,17Z)-Icosapentaenoic acid

63751. R119416
   Arachidonate + (4Z,7Z,10Z,13Z,16Z,19Z)-Docosahexaenoyl-CoA <=> Arachidonyl-CoA + (4Z,7Z,10Z,13Z,16Z,19Z)-Docosahexaenoic acid

63752. R119420
   Arachidonate + (R)-Phenyllactyl-CoA <=> Arachidonyl-CoA + Phenyllactate

63753. R119423
   Arachidonate + OPC8-CoA <=> Arachidonyl-CoA + 8-[(1R,2R)-3-Oxo-2-{(Z)-pent-2-enyl}cyclopentyl]octanoate

63754. R119424
   Arachidonate + (+)-7-Isojasmonic acid CoA <=> Arachidonyl-CoA + (-)-Jasmonic acid

63755. R119426
   Arachidonate + Docosanoyl-CoA <=> Arachidonyl-CoA + Docosanoic acid

63756. R119427
   Arachidonate + Tetracosanoyl-CoA <=> Arachidonyl-CoA + Tetracosanoic acid

63757. R119432
   Arachidonate + beta-Phenylalanoyl-CoA <=> Arachidonyl-CoA + L-beta-Phenylalanine

63758. R53244
   (S)-3-Methyl-2-oxopentanoic acid + L-beta-Phenylalanine <=> L-Isoleucine + 3-Oxo-3-phenylpropanoate

63759. R53229
   (S)-3-Methyl-2-oxopentanoic acid + 1,3-Diaminopropane <=> L-Isoleucine + 3-Aminopropanal

63760. R53230
   (S)-3-Methyl-2-oxopentanoic acid + 5-Hydroxykynurenine <=> L-Isoleucine + 4-(2-Amino-5-hydroxyphenyl)-2,4-dioxobutanoate

63761. R53232
   (S)-3-Methyl-2-oxopentanoic acid + N-Acetylputrescine <=> L-Isoleucine + N4-Acetylaminobutanal

63762. R53233
   (S)-3-Methyl-2-oxopentanoic acid + 2,5-Diaminohexanoate <=> L-Isoleucine + 2-Amino-5-oxohexanoate

63763. R53234
   (S)-3-Methyl-2-oxopentanoic acid + N-Methylhistamine <=> L-Isoleucine + Methylimidazole acetaldehyde

63764. R53235
   (S)-3-Methyl-2-oxopentanoic acid + beta-Alanyl-CoA <=> L-Isoleucine + 3-Oxopropionyl-CoA

63765. R53237
   L-Isoleucine + Parapyruvate <=> (S)-3-Methyl-2-oxopentanoic acid + 4-Hydroxy-4-methylglutamate

63766. R53124
   Tryptamine + Parapyruvate <=> Indole-3-acetaldehyde + 4-Hydroxy-4-methylglutamate

63767. R53463
   4,5-Dioxopentanoate + 4-Hydroxy-4-methylglutamate <=> 5-Aminolevulinate + Parapyruvate

63768. R53442
   Cephalosporin C + 4,5-Dioxopentanoate <=> 5-Aminolevulinate + (7R)-7-(5-Carboxy-5-oxopentanoyl)aminocephalosporinate

63769. R53552
   5-Aminopentanoate + (7R)-7-(5-Carboxy-5-oxopentanoyl)aminocephalosporinate <=> Cephalosporin C + 5-Oxopentanoate

63770. R53553
   5-Aminopentanoate + 2-Aminomalonate semialdehyde <=> 5-Oxopentanoate + 3-Amino-L-alanine

63771. R53554
   5-Aminopentanoate + N-Acetyl-L-2-amino-6-oxopimelate <=> 5-Oxopentanoate + N6-Acetyl-LL-2,6-diaminoheptanedioate

63772. R53555
   L-Noradrenaline + 5-Oxopentanoate <=> 5-Aminopentanoate + 3,4-Dihydroxymandelaldehyde

63773. R53556
   5-Aminopentanoate + 3-Methoxy-4-hydroxyphenylacetaldehyde <=> 5-Oxopentanoate + 3-Methoxytyramine

63774. R53557
   5-Aminopentanoate + 5-Hydroxyindoleacetaldehyde <=> Serotonin + 5-Oxopentanoate

63775. R53558
   5-Aminopentanoate + 4-(2-Amino-3-hydroxyphenyl)-2,4-dioxobutanoate <=> 3-Hydroxykynurenine + 5-Oxopentanoate

63776. R53719
   5-Amino-2-oxopentanoic acid + 4-(2-Amino-3-hydroxyphenyl)-2,4-dioxobutanoate <=> 2,5-Dioxopentanoate + 3-Hydroxykynurenine

63777. R53993
   Formylpyruvate + 3-Hydroxykynurenine <=> L-Aspartate 4-semialdehyde + 4-(2-Amino-3-hydroxyphenyl)-2,4-dioxobutanoate

63778. R53986
   L-Aspartate 4-semialdehyde + N-Succinyl-2-L-amino-6-oxoheptanedioate <=> Formylpyruvate + N-Succinyl-LL-2,6-diaminoheptanedioate

63779. R53987
   Cephalosporin C + Formylpyruvate <=> L-Aspartate 4-semialdehyde + (7R)-7-(5-Carboxy-5-oxopentanoyl)aminocephalosporinate

63780. R53663
   5-Amino-2-oxopentanoic acid + (7R)-7-(5-Carboxy-5-oxopentanoyl)aminocephalosporinate <=> 2,5-Dioxopentanoate + Cephalosporin C

63781. R53651
   2,5-Dioxopentanoate + 3-Sulfino-L-alanine <=> 5-Amino-2-oxopentanoic acid + 3-Sulfinylpyruvate

63782. R53562
   5-Aminopentanoate + 3-Sulfinylpyruvate <=> 3-Sulfino-L-alanine + 5-Oxopentanoate

63783. R53559
   5-Aminopentanoate + 5-Hydroxyindolepyruvate <=> 5-Hydroxy-L-tryptophan + 5-Oxopentanoate

63784. R53561
   5-Aminopentanoate + 3-Methoxy-4-hydroxyphenylglycolaldehyde <=> 5-Oxopentanoate + L-Normetanephrine

63785. R53563
   5-Aminopentanoate + 3-Sulfopyruvate <=> L-Cysteate + 5-Oxopentanoate

63786. R53564
   5-Aminopentanoate + 6-Acetamido-2-oxohexanoate <=> N6-Acetyl-L-lysine + 5-Oxopentanoate

63787. R53715
   5-Amino-2-oxopentanoic acid + 6-Acetamido-2-oxohexanoate <=> 2,5-Dioxopentanoate + N6-Acetyl-L-lysine

63788. R53999
   Formylpyruvate + N6-Acetyl-L-lysine <=> L-Aspartate 4-semialdehyde + 6-Acetamido-2-oxohexanoate

63789. R54085
   L-2,4-Diaminobutanoate + 6-Acetamido-2-oxohexanoate <=> L-Aspartate 4-semialdehyde + N6-Acetyl-L-lysine

63790. R54211
   Tyramine + 6-Acetamido-2-oxohexanoate <=> N6-Acetyl-L-lysine + 4-Hydroxyphenylacetaldehyde

63791. R54314
   N6-Acetyl-L-lysine + 3-Sulfopyruvate <=> L-Cysteate + 6-Acetamido-2-oxohexanoate

63792. R54520
   L-Noradrenaline + 6-Acetamido-2-oxohexanoate <=> N6-Acetyl-L-lysine + 3,4-Dihydroxymandelaldehyde

63793. R54620
   4-Aminobutyraldehyde + 6-Acetamido-2-oxohexanoate <=> N6-Acetyl-L-lysine + Succinic aldehyde

63794. R54574
   4-Aminobutyraldehyde + Phenylacetaldehyde <=> Phenethylamine + Succinic aldehyde

63795. R54575
   4-Aminobutyraldehyde + 2-Oxohexanoic acid <=> L-Norleucine + Succinic aldehyde

63796. R54576
   4-Aminobutyraldehyde + Oxomalonate <=> Aminomalonate + Succinic aldehyde